One subsystem of Mus musculus (SchroederLabWSU/ecMMU1868-TPS), a genome-scale metabolic model of Mus musculus: 30 reactions and 22 genes.

- Protein-Linked Serine Or Threonine Residue (O-Glycosylation Site) [Golgi] + 5.80585 prot_A2ANU2 [cytoplasm] + Uridine-5'-Diphosphate-N-Acetyl-D-Galactosamine [Golgi] => Tn Antigen [Golgi] + H+ [Golgi] + Uridine Diphosphate [Golgi]. GalNAc transferase, Golgi apparatus, encoded by Galnt12.
- Tn Antigen [Golgi] + 174658 prot_Q3USF0 [cytoplasm] + Uridine-5'-Diphosphate-N-Acetyl-Alpha-D-Glucosamine [Golgi] => Core 3 [Golgi] + H+ [Golgi] + Uridine Diphosphate [Golgi]. Core 3 beta-GlcNAc-transferase, Golgi apparatus (EC 2.4.1.147), encoded by B3gnt6.
- Core 3 [Golgi] + 191.689 prot_Q5JCT0 [cytoplasm] + Uridine-5'-Diphosphate-N-Acetyl-Alpha-D-Glucosamine [Golgi] => Core 4 [Golgi] + H+ [Golgi] + Uridine Diphosphate [Golgi]. Core 4 beta6-GalNAc-transferase, Golgi apparatus (EC 2.4.1.148), encoded by Gcnt3.
- Tn Antigen [Golgi] + 0.912804 prot_standard [cytoplasm] + Uridine-5'-Diphosphate-N-Acetyl-D-Galactosamine [Golgi] => Core 5 [Golgi] + H+ [Golgi] + Uridine Diphosphate [Golgi]. Core 5 alpha-GalNAc-transferase, Golgi apparatus, no gene assigned.
- Tn Antigen [Golgi] + 21375.5 prot_Q09324 [cytoplasm] + Uridine-5'-Diphosphate-N-Acetyl-Alpha-D-Glucosamine [Golgi] => Core 6 [Golgi] + H+ [Golgi] + Uridine Diphosphate [Golgi]. Core 6 beta-GlcNAc-transferase A, Golgi apparatus, encoded by Gcnt1.
- Core 6 [Golgi] + 0.912804 prot_standard [cytoplasm] + Uridine-5'-Diphosphate-D-Galactose [Golgi] => F1Alpha [Golgi] + H+ [Golgi] + Uridine Diphosphate [Golgi]. N-acetylgalactosamine 4-beta-galactosyltransferase, Golgi apparatus, no gene assigned.
- Tn Antigen [Golgi] + 0.912804 prot_standard [cytoplasm] + Uridine-5'-Diphosphate-N-Acetyl-D-Galactosamine [Golgi] => Core 7 [Golgi] + H+ [Golgi] + Uridine Diphosphate [Golgi]. Core 7 alpha-GalNAc-transferase, Golgi apparatus, no gene assigned.
- Tn Antigen [Golgi] + 0.912804 prot_standard [cytoplasm] + Uridine-5'-Diphosphate-D-Galactose [Golgi] => Core 8 [Golgi] + H+ [Golgi] + Uridine Diphosphate [Golgi]. N-acetylgalactosamine 3-alpha-galactosyltransferase, Golgi apparatus, no gene assigned.
- Tn Antigen [Golgi] + 2.44713 prot_Q9JJ06 [cytoplasm] + Uridine-5'-Diphosphate-D-Galactose [Golgi] => T-Antigen (Core 1) [Golgi] + H+ [Golgi] + Uridine Diphosphate [Golgi]. N-acetylgalactosamine 3-beta-galactosyltransferase, Golgi apparatus (EC 2.4.1.122), encoded by C1galt1.
- T-Antigen (Core 1) [Golgi] + 136.375 prot_Q14BT6 [cytoplasm] + Uridine-5'-Diphosphate-N-Acetyl-Alpha-D-Glucosamine [Golgi] => GlcNac-Alpha-1,4-Core 1 [Golgi] + H+ [Golgi] + Uridine Diphosphate [Golgi]. Alpha 1,4-N-acetylglucosaminyltransferase, Golgi apparatus, encoded by A4gnt.
- T-Antigen (Core 1) [Golgi] + 191.689 prot_Q5JCT0 [cytoplasm] + Uridine-5'-Diphosphate-N-Acetyl-Alpha-D-Glucosamine [Golgi] => Core 2 [Golgi] + H+ [Golgi] + Uridine Diphosphate [Golgi]. Core 2 acetylglucosaminyltransferase, Golgi apparatus (EC 2.4.1.102), encoded by Gcnt3.
- Core 2 [Golgi] + 136.375 prot_Q14BT6 [cytoplasm] + Uridine-5'-Diphosphate-N-Acetyl-Alpha-D-Glucosamine [Golgi] => GlcNac-Alpha-1,4-Core 2 [Golgi] + H+ [Golgi] + Uridine Diphosphate [Golgi]. Alpha 1,4-N-acetylglucosaminyltransferase, Golgi apparatus, encoded by A4gnt.
- T-Antigen (Core 1) [Golgi] + 21375.5 prot_Q09324 [cytoplasm] + Uridine-5'-Diphosphate-N-Acetyl-Alpha-D-Glucosamine [Golgi] => Core 2 [Golgi] + H+ [Golgi] + Uridine Diphosphate [Golgi]. Core 2 acetylglucosaminyltransferase, Golgi apparatus (EC 2.4.1.102), encoded by Gcnt1.
- T-Antigen (Core 1) [Golgi] + 22659.1 prot_E9Q649 [cytoplasm] + Uridine-5'-Diphosphate-N-Acetyl-Alpha-D-Glucosamine [Golgi] => Core 2 [Golgi] + H+ [Golgi] + Uridine Diphosphate [Golgi]. Core 2 acetylglucosaminyltransferase, Golgi apparatus (EC 2.4.1.102), encoded by Gcnt4.
- T-Antigen (Core 1) [Golgi] + Cytidine-5'-Monophosphate-N-Acetyl-Beta-Neuraminate [Golgi] + 0.229463 prot_P54751 [cytoplasm] => Cytidine 5'-Monophosphate [Golgi] + H+ [Golgi] + Sialyl-T Antigen [Golgi]. Beta-galactoside alpha-2,3-sialyltransferase (T antigen), encoded by St3gal1.
- Cytidine-5'-Monophosphate-N-Acetyl-Beta-Neuraminate [Golgi] + 0.356671 prot_Q9QZ39 [cytoplasm] + Sialyl-T Antigen [Golgi] => Cytidine 5'-Monophosphate [Golgi] + Disialyl-T Antigen [Golgi] + H+ [Golgi]. Alpha-N-acetylgalactosaminide alpha-2,6-sialyltransferase, encoded by St6galnac1.
- Tn Antigen [Golgi] + Cytidine-5'-Monophosphate-N-Acetyl-Beta-Neuraminate [Golgi] + 4.32357 prot_Q9QZ39 [cytoplasm] => Cytidine 5'-Monophosphate [Golgi] + H+ [Golgi] + Sialyl-Tn Antigen [Golgi]. Alpha-N-acetylgalactosaminide alpha-2,6-sialyltransferase (EC 2.4.99.3), encoded by St6galnac1.
- Protein-Linked Serine Or Threonine Residue (O-Glycosylation Site) [Golgi] + 213.062 prot_Q3UA32 [cytoplasm] + Uridine-5'-Diphosphate-N-Acetyl-D-Galactosamine [Golgi] => Tn Antigen [Golgi] + H+ [Golgi] + Uridine Diphosphate [Golgi]. GalNAc transferase, Golgi apparatus, encoded by Galnt2.
- Protein-Linked Serine Or Threonine Residue (O-Glycosylation Site) [Golgi] + 6.03738 prot_Q80VA0 [cytoplasm] + Uridine-5'-Diphosphate-N-Acetyl-D-Galactosamine [Golgi] => Tn Antigen [Golgi] + H+ [Golgi] + Uridine Diphosphate [Golgi]. GalNAc transferase, Golgi apparatus, encoded by Galnt7.
- Protein-Linked Serine Or Threonine Residue (O-Glycosylation Site) [Golgi] + 222.354 prot_Q08EC9 [cytoplasm] + Uridine-5'-Diphosphate-N-Acetyl-D-Galactosamine [Golgi] => Tn Antigen [Golgi] + H+ [Golgi] + Uridine Diphosphate [Golgi]. GalNAc transferase, Golgi apparatus, encoded by Galnt14.
- Protein-Linked Serine Or Threonine Residue (O-Glycosylation Site) [Golgi] + 0.932073 prot_D3YUC2 [cytoplasm] + Uridine-5'-Diphosphate-N-Acetyl-D-Galactosamine [Golgi] => Tn Antigen [Golgi] + H+ [Golgi] + Uridine Diphosphate [Golgi]. GalNAc transferase, Golgi apparatus, encoded by Galnt11.
- Protein-Linked Serine Or Threonine Residue (O-Glycosylation Site) [Golgi] + 5.8383 prot_P70419 [cytoplasm] + Uridine-5'-Diphosphate-N-Acetyl-D-Galactosamine [Golgi] => Tn Antigen [Golgi] + H+ [Golgi] + Uridine Diphosphate [Golgi]. GalNAc transferase, Golgi apparatus, encoded by Galnt3.
- Protein-Linked Serine Or Threonine Residue (O-Glycosylation Site) [Golgi] + 1.27609 prot_E9PVK6 [cytoplasm] + Uridine-5'-Diphosphate-N-Acetyl-D-Galactosamine [Golgi] => Tn Antigen [Golgi] + H+ [Golgi] + Uridine Diphosphate [Golgi]. GalNAc transferase, Golgi apparatus, encoded by Galnt1.
- Protein-Linked Serine Or Threonine Residue (O-Glycosylation Site) [Golgi] + 2.79097 prot_A0A0G2JGP7 [cytoplasm] + Uridine-5'-Diphosphate-N-Acetyl-D-Galactosamine [Golgi] => Tn Antigen [Golgi] + H+ [Golgi] + Uridine Diphosphate [Golgi]. GalNAc transferase, Golgi apparatus, encoded by Galnt9.
- Protein-Linked Serine Or Threonine Residue (O-Glycosylation Site) [Golgi] + 5.32781 prot_O08832 [cytoplasm] + Uridine-5'-Diphosphate-N-Acetyl-D-Galactosamine [Golgi] => Tn Antigen [Golgi] + H+ [Golgi] + Uridine Diphosphate [Golgi]. GalNAc transferase, Golgi apparatus, encoded by Galnt4.
- Protein-Linked Serine Or Threonine Residue (O-Glycosylation Site) [Golgi] + 240.003 prot_Q3TXV9 [cytoplasm] + Uridine-5'-Diphosphate-N-Acetyl-D-Galactosamine [Golgi] => Tn Antigen [Golgi] + H+ [Golgi] + Uridine Diphosphate [Golgi]. GalNAc transferase, Golgi apparatus, encoded by Galnt10.
- Protein-Linked Serine Or Threonine Residue (O-Glycosylation Site) [Golgi] + 222.163 prot_A2RRI8 [cytoplasm] + Uridine-5'-Diphosphate-N-Acetyl-D-Galactosamine [Golgi] => Tn Antigen [Golgi] + H+ [Golgi] + Uridine Diphosphate [Golgi]. GalNAc transferase, Golgi apparatus, encoded by Galnt13.
- Protein-Linked Serine Or Threonine Residue (O-Glycosylation Site) [Golgi] + 5.72663 prot_Q8C7U7 [cytoplasm] + Uridine-5'-Diphosphate-N-Acetyl-D-Galactosamine [Golgi] => Tn Antigen [Golgi] + H+ [Golgi] + Uridine Diphosphate [Golgi]. GalNAc transferase, Golgi apparatus, encoded by Galnt6.
- Protein-Linked Serine Or Threonine Residue (O-Glycosylation Site) [Golgi] + 8.73144 prot_Q9D4M9 [cytoplasm] + Uridine-5'-Diphosphate-N-Acetyl-D-Galactosamine [Golgi] => Tn Antigen [Golgi] + H+ [Golgi] + Uridine Diphosphate [Golgi]. GalNAc transferase, Golgi apparatus, encoded by Galnt15.
- Protein-Linked Serine Or Threonine Residue (O-Glycosylation Site) [Golgi] + 367.194 prot_Q14B51 [cytoplasm] + Uridine-5'-Diphosphate-N-Acetyl-D-Galactosamine [Golgi] => Tn Antigen [Golgi] + H+ [Golgi] + Uridine Diphosphate [Golgi]. GalNAc transferase, Golgi apparatus, encoded by Galnt5.

Subsystem: O-glycan metabolism